Penicillin and cephalosporin biosynthesis in Pirellula staleyi (strain ATCC 27377 / DSM 6068 / ICPB 4128)
Subsystem of Path2Models BMID000000140413, a genome-scale metabolic model of Pirellula staleyi (strain ATCC 27377 / DSM 6068 / ICPB 4128). It holds 1 reaction and 1 gene.
The model assigns no subsystems; reactions are grouped by the KEGG pathway of their KEGG reaction, so a group may be only a fragment of its pathway. Arrows are two-way because the pipeline did not curate directions.

- H2O + penicillin ⇌ penicilloic acid in the intracellular. Penicillin hydrolase (EC 3.5.2.6), encoded by Psta_1647.